Fatty acid elongation in Sphingomonas sp.
Subsystem of Sphingomonas_sp__MAG_02__testmultiplegenomes_RAST_fbamodel_SEED_model (TheMEMOLab/SalmonMicrobialGenomeAtlas_SMGA), a genome-scale metabolic model of Sphingomonas sp.. It holds 19 reactions and 10 genes.
The model file names no subsystems; reactions are grouped by the subsystem or pathway that their identifiers have in BiGG, VMH, KEGG or MetaCyc, so a group may be only a fragment of its pathway.

reaction | equation | compartment | EC | gene rule | PMID
(S)-3-Hydroxytetradecanoyl-CoA:NAD+ oxidoreductase | NAD + (S)-3-Hydroxytetradecanoyl-CoA <-> NADH + H+ + 3-Oxotetradecanoyl-CoA | cytosol_0 | 1.1.1.211, 1.1.1.35 | Sphingomonas_sp._MAG_02__testmultiplegenomes.RAST.CDS.3751 or Sphingomonas_sp._MAG_02__testmultiplegenomes.RAST.CDS.196 | -
Lauroyl-CoA:acetyl-CoA C-acyltransferase | Acetyl-CoA + Lauroyl-CoA <-> CoA + 3-Oxotetradecanoyl-CoA | cytosol_0 | 2.3.1.16 | (Sphingomonas_sp._MAG_02__testmultiplegenomes.RAST.CDS.569 or Sphingomonas_sp._MAG_02__testmultiplegenomes.RAST.CDS.2262) or (Sphingomonas_sp._MAG_02__testmultiplegenomes.RAST.CDS.569 or Sphingomonas_sp._MAG_02__testmultiplegenomes.RAST.CDS.2262) or Sphingomonas_sp._MAG_02__testmultiplegenomes.RAST.CDS.3752 | -
(S)-3-Hydroxyhexadecanoyl-CoA hydro-lyase | (S)-3-Hydroxyhexadecanoyl-CoA <-> H2O + (2E)-Hexadecenoyl-CoA | cytosol_0 | 4.2.1.17, 4.2.1.74 | (Sphingomonas_sp._MAG_02__testmultiplegenomes.RAST.CDS.2222 or Sphingomonas_sp._MAG_02__testmultiplegenomes.RAST.CDS.787) or Sphingomonas_sp._MAG_02__testmultiplegenomes.RAST.CDS.652 | -
(S)-Hydroxyhexanoyl-CoA:NAD+ oxidoreductase | NAD + (S)-Hydroxyhexanoyl-CoA <-> NADH + H+ + 3-Oxohexanoyl-CoA | cytosol_0 | 1.1.1.211, 1.1.1.35 | Sphingomonas_sp._MAG_02__testmultiplegenomes.RAST.CDS.787 or (Sphingomonas_sp._MAG_02__testmultiplegenomes.RAST.CDS.196 or Sphingomonas_sp._MAG_02__testmultiplegenomes.RAST.CDS.3751) | -
butanoyl CoA acetyl CoA C butanoyltransferase | Acetyl-CoA + Butyryl-CoA <-> CoA + 3-Oxohexanoyl-CoA | cytosol_0 | 2.3.1.16, 2.3.1.9 | (Sphingomonas_sp._MAG_02__testmultiplegenomes.RAST.CDS.569 or Sphingomonas_sp._MAG_02__testmultiplegenomes.RAST.CDS.2262) or (Sphingomonas_sp._MAG_02__testmultiplegenomes.RAST.CDS.3713 or Sphingomonas_sp._MAG_02__testmultiplegenomes.RAST.CDS.2262 or Sphingomonas_sp._MAG_02__testmultiplegenomes.RAST.CDS.569) or Sphingomonas_sp._MAG_02__testmultiplegenomes.RAST.CDS.3752 | -
(S)-Hydroxyhexanoyl-CoA hydro-lyase | (S)-Hydroxyhexanoyl-CoA <-> H2O + (2E)-Hexenoyl-CoA | cytosol_0 | 4.2.1.-, 4.2.1.17, 4.2.1.74 | Sphingomonas_sp._MAG_02__testmultiplegenomes.RAST.CDS.652 or (Sphingomonas_sp._MAG_02__testmultiplegenomes.RAST.CDS.787 or Sphingomonas_sp._MAG_02__testmultiplegenomes.RAST.CDS.2222) | -
(S)-3-Hydroxyhexadecanoyl-CoA:NAD+ oxidoreductase | NAD + (S)-3-Hydroxyhexadecanoyl-CoA <-> NADH + H+ + 3-Oxopalmitoyl-CoA | cytosol_0 | 1.1.1.211, 1.1.1.35 | Sphingomonas_sp._MAG_02__testmultiplegenomes.RAST.CDS.3751 or Sphingomonas_sp._MAG_02__testmultiplegenomes.RAST.CDS.196 | -
myristoyl-CoA:acetylCoA C-myristoyltransferase | Acetyl-CoA + Myristoyl-CoA <-> CoA + 3-Oxopalmitoyl-CoA | cytosol_0 | 2.3.1.155, 2.3.1.16 | (Sphingomonas_sp._MAG_02__testmultiplegenomes.RAST.CDS.569 or Sphingomonas_sp._MAG_02__testmultiplegenomes.RAST.CDS.2262) or Sphingomonas_sp._MAG_02__testmultiplegenomes.RAST.CDS.3752 | -
Hexanoyl-CoA:acetyl-CoA C-acyltransferase | Acetyl-CoA + Hexanoyl-CoA <-> CoA + 3-Oxooctanoyl-CoA | cytosol_0 | 2.3.1.16 | (Sphingomonas_sp._MAG_02__testmultiplegenomes.RAST.CDS.2262 or Sphingomonas_sp._MAG_02__testmultiplegenomes.RAST.CDS.569) or Sphingomonas_sp._MAG_02__testmultiplegenomes.RAST.CDS.3752 | -
(S)-Hydroxyoctanoyl-CoA:NAD+ oxidoreductase | NAD + (S)-Hydroxyoctanoyl-CoA <-> NADH + H+ + 3-Oxooctanoyl-CoA | cytosol_0 | 1.1.1.211, 1.1.1.35 | Sphingomonas_sp._MAG_02__testmultiplegenomes.RAST.CDS.3751 or Sphingomonas_sp._MAG_02__testmultiplegenomes.RAST.CDS.196 | -
(S)-Hydroxydecanoyl-CoA hydro-lyase | (S)-Hydroxydecanoyl-CoA <-> H2O + (2E)-Decenoyl-CoA | cytosol_0 | 4.2.1.17, 4.2.1.74 | (Sphingomonas_sp._MAG_02__testmultiplegenomes.RAST.CDS.2222 or Sphingomonas_sp._MAG_02__testmultiplegenomes.RAST.CDS.787) or Sphingomonas_sp._MAG_02__testmultiplegenomes.RAST.CDS.652 | -
(S)-3-Hydroxydodecanoyl-CoA hydro-lyase | (S)-3-Hydroxydodecanoyl-CoA <-> H2O + (2E)-Dodecenoyl-CoA | cytosol_0 | 4.2.1.17, 4.2.1.74 | (Sphingomonas_sp._MAG_02__testmultiplegenomes.RAST.CDS.787 or Sphingomonas_sp._MAG_02__testmultiplegenomes.RAST.CDS.2222) or Sphingomonas_sp._MAG_02__testmultiplegenomes.RAST.CDS.652 | -
(S)-Hydroxydecanoyl-CoA:NAD+ oxidoreductase | NAD + (S)-Hydroxydecanoyl-CoA <-> NADH + H+ + 3-Oxodecanoyl-CoA | cytosol_0 | 1.1.1.211, 1.1.1.35 | Sphingomonas_sp._MAG_02__testmultiplegenomes.RAST.CDS.3751 or Sphingomonas_sp._MAG_02__testmultiplegenomes.RAST.CDS.196 | -
Octanoyl-CoA:acetyl-CoA C-acyltransferase | Acetyl-CoA + Octanoyl-CoA <-> CoA + 3-Oxodecanoyl-CoA | cytosol_0 | 2.3.1.16 | (Sphingomonas_sp._MAG_02__testmultiplegenomes.RAST.CDS.569 or Sphingomonas_sp._MAG_02__testmultiplegenomes.RAST.CDS.2262) or (Sphingomonas_sp._MAG_02__testmultiplegenomes.RAST.CDS.2262 or Sphingomonas_sp._MAG_02__testmultiplegenomes.RAST.CDS.569) or Sphingomonas_sp._MAG_02__testmultiplegenomes.RAST.CDS.3752 | -
(S)-Hydroxyoctanoyl-CoA hydro-lyase | (S)-Hydroxyoctanoyl-CoA <-> H2O + (2E)-Octenoyl-CoA | cytosol_0 | 4.2.1.17, 4.2.1.74 | (Sphingomonas_sp._MAG_02__testmultiplegenomes.RAST.CDS.787 or Sphingomonas_sp._MAG_02__testmultiplegenomes.RAST.CDS.2222) or Sphingomonas_sp._MAG_02__testmultiplegenomes.RAST.CDS.652 | -
Decanoyl-CoA:acetyl-CoA C-acyltransferase | Acetyl-CoA + Decanoyl-CoA <-> CoA + 3-Oxododecanoyl-CoA | cytosol_0 | 2.3.1.16 | (Sphingomonas_sp._MAG_02__testmultiplegenomes.RAST.CDS.569 or Sphingomonas_sp._MAG_02__testmultiplegenomes.RAST.CDS.2262) or (Sphingomonas_sp._MAG_02__testmultiplegenomes.RAST.CDS.2262 or Sphingomonas_sp._MAG_02__testmultiplegenomes.RAST.CDS.569) or Sphingomonas_sp._MAG_02__testmultiplegenomes.RAST.CDS.3752 | -
(S)-3-Hydroxydodecanoyl-CoA:NAD+ oxidoreductase | NAD + (S)-3-Hydroxydodecanoyl-CoA <-> NADH + H+ + 3-Oxododecanoyl-CoA | cytosol_0 | 1.1.1.211, 1.1.1.35 | Sphingomonas_sp._MAG_02__testmultiplegenomes.RAST.CDS.196 or Sphingomonas_sp._MAG_02__testmultiplegenomes.RAST.CDS.3751 | -
Palmitoyl-CoA hydrolase | H2O + Palmitoyl-CoA -> CoA + H+ + Palmitate | cytosol_0 | 3.1.2.2, 3.1.2.22 | Sphingomonas_sp._MAG_02__testmultiplegenomes.RAST.CDS.2360 | -
(S)-3-Hydroxytetradecanoyl-CoA hydro-lyase | (S)-3-Hydroxytetradecanoyl-CoA <-> H2O + (2E)-Tetradecenoyl-CoA | cytosol_0 | 4.2.1.17, 4.2.1.74 | (Sphingomonas_sp._MAG_02__testmultiplegenomes.RAST.CDS.2222 or Sphingomonas_sp._MAG_02__testmultiplegenomes.RAST.CDS.787) or Sphingomonas_sp._MAG_02__testmultiplegenomes.RAST.CDS.652 | -